A KEGG organism pathway
Organism: Calothrix sp. NIES-3974 (Prokaryotes > Bacteria > Cyanobacteriota > Calothrix)
Projected from a reference pathway through KEGG orthologs, so not all of it need apply to this organism.

[Reaction sequence 1]
1. Acetyl-[acyl-carrier protein] + Malonyl-[acyl-carrier protein] => Acetoacetyl-[acp]. Acetyl-[acyl-carrier protein] + Malonyl-[acyl-carrier protein] <=> Acetoacetyl-[acp] + CO2 + Acyl-carrier protein (R04355, EC 2.3.1.179). Catalysed by 3-oxoacyl-[acyl-carrier-protein] synthase II: NIES3974_26290, NIES3974_11710.
2. Acetoacetyl-[acp] <=> (3R)-3-Hydroxybutanoyl-[acyl-carrier protein]. (3R)-3-Hydroxybutanoyl-[acyl-carrier protein] + NADP+ <=> Acetoacetyl-[acp] + NADPH + H+ (R04533, EC 1.1.1.100). Catalysed by 3-oxoacyl-[acyl-carrier protein] reductase: fabG (NIES3974_45670).
3. (3R)-3-Hydroxybutanoyl-[acyl-carrier protein] <=> But-2-enoyl-[acyl-carrier protein]. (3R)-3-Hydroxybutanoyl-[acyl-carrier protein] <=> But-2-enoyl-[acyl-carrier protein] + H2O (R04428, EC 4.2.1.59). Catalysed by 3-hydroxyacyl-[acyl-carrier-protein] dehydratase: fabZ (NIES3974_17040).
4. But-2-enoyl-[acyl-carrier protein] <=> Butyryl-[acp]. Butyryl-[acp] + NAD+ <=> But-2-enoyl-[acyl-carrier protein] + NADH + H+ (R04429, EC 1.3.1.9). Catalysed by enoyl-[acyl-carrier protein] reductase I: NIES3974_07620. Alternatively: Butyryl-[acp] + NADP+ <=> But-2-enoyl-[acyl-carrier protein] + NADPH + H+ (R04430, EC 1.3.1.10). Catalysed by enoyl-[acyl-carrier protein] reductase I: NIES3974_07620.
5. Butyryl-[acp] + Malonyl-[acyl-carrier protein] => 3-Oxohexanoyl-[acp]. Butyryl-[acp] + Malonyl-[acyl-carrier protein] <=> 3-Oxohexanoyl-[acp] + CO2 + Acyl-carrier protein (R04952, EC 2.3.1.179). Catalysed by 3-oxoacyl-[acyl-carrier-protein] synthase II: NIES3974_26290, NIES3974_11710.
6. 3-Oxohexanoyl-[acp] <=> (3R)-3-Hydroxyhexanoyl-[acyl-carrier protein]. (3R)-3-Hydroxyhexanoyl-[acyl-carrier protein] + NADP+ <=> 3-Oxohexanoyl-[acp] + NADPH + H+ (R04953, EC 1.1.1.100). Catalysed by 3-oxoacyl-[acyl-carrier protein] reductase: fabG.
7. (3R)-3-Hydroxyhexanoyl-[acyl-carrier protein] <=> trans-Hex-2-enoyl-[acp]. (3R)-3-Hydroxyhexanoyl-[acyl-carrier protein] <=> trans-Hex-2-enoyl-[acp] + H2O (R04954, EC 4.2.1.59). Catalysed by 3-hydroxyacyl-[acyl-carrier-protein] dehydratase: fabZ.
8. trans-Hex-2-enoyl-[acp] <=> Hexanoyl-[acp]. Hexanoyl-[acp] + NAD+ <=> trans-Hex-2-enoyl-[acp] + NADH + H+ (R04955, EC 1.3.1.9). Catalysed by enoyl-[acyl-carrier protein] reductase I: NIES3974_07620. Alternatively: Hexanoyl-[acp] + NADP+ <=> trans-Hex-2-enoyl-[acp] + NADPH + H+ (R04956, EC 1.3.1.10). Catalysed by enoyl-[acyl-carrier protein] reductase I: NIES3974_07620.
9. Hexanoyl-[acp] + Malonyl-[acyl-carrier protein] => 3-Oxooctanoyl-[acp]. Hexanoyl-[acp] + Malonyl-[acyl-carrier protein] <=> 3-Oxooctanoyl-[acp] + CO2 + Acyl-carrier protein (R04957, EC 2.3.1.179). Catalysed by 3-oxoacyl-[acyl-carrier-protein] synthase II: NIES3974_26290, NIES3974_11710.
10. 3-Oxooctanoyl-[acp] <=> (3R)-3-Hydroxyoctanoyl-[acyl-carrier protein]. (3R)-3-Hydroxyoctanoyl-[acyl-carrier protein] + NADP+ <=> 3-Oxooctanoyl-[acp] + NADPH + H+ (R04536, EC 1.1.1.100). Catalysed by 3-oxoacyl-[acyl-carrier protein] reductase: fabG.
11. (3R)-3-Hydroxyoctanoyl-[acyl-carrier protein] <=> trans-Oct-2-enoyl-[acp]. (3R)-3-Hydroxyoctanoyl-[acyl-carrier protein] <=> trans-Oct-2-enoyl-[acp] + H2O (R04537, EC 4.2.1.59). Catalysed by 3-hydroxyacyl-[acyl-carrier-protein] dehydratase: fabZ.
12. trans-Oct-2-enoyl-[acp] <=> Octanoyl-[acp]. Octanoyl-[acp] + NAD+ <=> trans-Oct-2-enoyl-[acp] + NADH + H+ (R04958, EC 1.3.1.9). Catalysed by enoyl-[acyl-carrier protein] reductase I: NIES3974_07620. Alternatively: Octanoyl-[acp] + NADP+ <=> trans-Oct-2-enoyl-[acp] + NADPH + H+ (R04959, EC 1.3.1.10). Catalysed by enoyl-[acyl-carrier protein] reductase I: NIES3974_07620.
13. Octanoyl-[acp] + Malonyl-[acyl-carrier protein] => 3-Oxodecanoyl-[acp]. Octanoyl-[acp] + Malonyl-[acyl-carrier protein] <=> 3-Oxodecanoyl-[acp] + CO2 + Acyl-carrier protein (R04960, EC 2.3.1.179). Catalysed by 3-oxoacyl-[acyl-carrier-protein] synthase II: NIES3974_26290, NIES3974_11710.
14. 3-Oxodecanoyl-[acp] <=> (3R)-3-Hydroxydecanoyl-[acyl-carrier protein]. (3R)-3-Hydroxydecanoyl-[acyl-carrier protein] + NADP+ <=> 3-Oxodecanoyl-[acp] + NADPH (R04534, EC 1.1.1.100). Catalysed by 3-oxoacyl-[acyl-carrier protein] reductase: fabG.
15. (3R)-3-Hydroxydecanoyl-[acyl-carrier protein] <=> trans-Dec-2-enoyl-[acp]. (3R)-3-Hydroxydecanoyl-[acyl-carrier protein] <=> trans-Dec-2-enoyl-[acp] + H2O (R04535, EC 4.2.1.59). Catalysed by 3-hydroxyacyl-[acyl-carrier-protein] dehydratase: fabZ.
16. trans-Dec-2-enoyl-[acp] <=> Decanoyl-[acp]. Decanoyl-[acp] + NAD+ <=> trans-Dec-2-enoyl-[acp] + NADH + H+ (R04961, EC 1.3.1.9). Catalysed by enoyl-[acyl-carrier protein] reductase I: NIES3974_07620. Alternatively: Decanoyl-[acp] + NADP+ <=> trans-Dec-2-enoyl-[acp] + NADPH + H+ (R04962, EC 1.3.1.10). Catalysed by enoyl-[acyl-carrier protein] reductase I: NIES3974_07620.
17. Decanoyl-[acp] + Malonyl-[acyl-carrier protein] => 3-Oxododecanoyl-[acp]. Decanoyl-[acp] + Malonyl-[acyl-carrier protein] <=> 3-Oxododecanoyl-[acp] + CO2 + Acyl-carrier protein (R04963, EC 2.3.1.179). Catalysed by 3-oxoacyl-[acyl-carrier-protein] synthase II: NIES3974_26290, NIES3974_11710.
18. 3-Oxododecanoyl-[acp] <=> (3R)-3-Hydroxydodecanoyl-[acyl-carrier protein]. (3R)-3-Hydroxydodecanoyl-[acyl-carrier protein] + NADP+ <=> 3-Oxododecanoyl-[acp] + NADPH + H+ (R04964, EC 1.1.1.100). Catalysed by 3-oxoacyl-[acyl-carrier protein] reductase: fabG.
19. (3R)-3-Hydroxydodecanoyl-[acyl-carrier protein] <=> trans-Dodec-2-enoyl-[acp]. (3R)-3-Hydroxydodecanoyl-[acyl-carrier protein] <=> trans-Dodec-2-enoyl-[acp] + H2O (R04965, EC 4.2.1.59). Catalysed by 3-hydroxyacyl-[acyl-carrier-protein] dehydratase: fabZ.
20. trans-Dodec-2-enoyl-[acp] <=> Dodecanoyl-[acyl-carrier protein]. Dodecanoyl-[acyl-carrier protein] + NAD+ <=> trans-Dodec-2-enoyl-[acp] + NADH + H+ (R04724, EC 1.3.1.9). Catalysed by enoyl-[acyl-carrier protein] reductase I: NIES3974_07620. Alternatively: Dodecanoyl-[acyl-carrier protein] + NADP+ <=> trans-Dodec-2-enoyl-[acp] + NADPH + H+ (R04725, EC 1.3.1.10). Catalysed by enoyl-[acyl-carrier protein] reductase I: NIES3974_07620.
21. Dodecanoyl-[acyl-carrier protein] + Malonyl-[acyl-carrier protein] => 3-Oxotetradecanoyl-[acp]. Dodecanoyl-[acyl-carrier protein] + Malonyl-[acyl-carrier protein] <=> 3-Oxotetradecanoyl-[acp] + CO2 + Acyl-carrier protein (R04726, EC 2.3.1.179). Catalysed by 3-oxoacyl-[acyl-carrier-protein] synthase II: NIES3974_26290, NIES3974_11710.
22. 3-Oxotetradecanoyl-[acp] <=> (3R)-3-Hydroxytetradecanoyl-[acyl-carrier protein]. (3R)-3-Hydroxytetradecanoyl-[acyl-carrier protein] + NADP+ <=> 3-Oxotetradecanoyl-[acp] + NADPH + H+ (R04566, EC 1.1.1.100). Catalysed by 3-oxoacyl-[acyl-carrier protein] reductase: fabG.
23. (3R)-3-Hydroxytetradecanoyl-[acyl-carrier protein] <=> trans-Tetradec-2-enoyl-[acp]. (3R)-3-Hydroxytetradecanoyl-[acyl-carrier protein] <=> trans-Tetradec-2-enoyl-[acp] + H2O (R04568, EC 4.2.1.59). Catalysed by 3-hydroxyacyl-[acyl-carrier-protein] dehydratase: fabZ.
24. trans-Tetradec-2-enoyl-[acp] <=> Tetradecanoyl-[acp]. Tetradecanoyl-[acp] + NAD+ <=> trans-Tetradec-2-enoyl-[acp] + NADH + H+ (R04966, EC 1.3.1.9). Catalysed by enoyl-[acyl-carrier protein] reductase I: NIES3974_07620. Alternatively: Tetradecanoyl-[acp] + NADP+ <=> trans-Tetradec-2-enoyl-[acp] + NADPH + H+ (R04967, EC 1.3.1.10). Catalysed by enoyl-[acyl-carrier protein] reductase I: NIES3974_07620.
25. Tetradecanoyl-[acp] + Malonyl-[acyl-carrier protein] => 3-Oxohexadecanoyl-[acp]. Tetradecanoyl-[acp] + Malonyl-[acyl-carrier protein] <=> 3-Oxohexadecanoyl-[acp] + CO2 + Acyl-carrier protein (R04968, EC 2.3.1.179). Catalysed by 3-oxoacyl-[acyl-carrier-protein] synthase II: NIES3974_26290, NIES3974_11710.
26. 3-Oxohexadecanoyl-[acp] <=> (3R)-3-Hydroxypalmitoyl-[acyl-carrier protein]. (3R)-3-Hydroxypalmitoyl-[acyl-carrier protein] + NADP+ <=> 3-Oxohexadecanoyl-[acp] + NADPH + H+ (R04543, EC 1.1.1.100). Catalysed by 3-oxoacyl-[acyl-carrier protein] reductase: fabG.
27. (3R)-3-Hydroxypalmitoyl-[acyl-carrier protein] <=> trans-Hexadec-2-enoyl-[acp]. (3R)-3-Hydroxypalmitoyl-[acyl-carrier protein] <=> trans-Hexadec-2-enoyl-[acp] + H2O (R04544, EC 4.2.1.59). Catalysed by 3-hydroxyacyl-[acyl-carrier-protein] dehydratase: fabZ.
28. trans-Hexadec-2-enoyl-[acp] <=> Hexadecanoyl-[acp]. Hexadecanoyl-[acp] + NAD+ <=> trans-Hexadec-2-enoyl-[acp] + NADH + H+ (R04969, EC 1.3.1.9). Catalysed by enoyl-[acyl-carrier protein] reductase I: NIES3974_07620. Alternatively: Hexadecanoyl-[acp] + NADP+ <=> trans-Hexadec-2-enoyl-[acp] + NADPH + H+ (R04970, EC 1.3.1.10). Catalysed by enoyl-[acyl-carrier protein] reductase I: NIES3974_07620.

[Reaction sequence 2 (genes listed for only part of it)]
1. Acetyl-CoA <=> Malonyl-CoA. ATP + Acetyl-CoA + HCO3- <=> ADP + Orthophosphate + Malonyl-CoA (R00742, EC 6.4.1.2). Catalysed by acetyl-CoA carboxylase, biotin carboxylase subunit: accC (NIES3974_11880); acetyl-CoA carboxylase carboxyl transferase subunit alpha: NIES3974_39190; acetyl-CoA carboxylase carboxyl transferase subunit beta: NIES3974_26550; acetyl-CoA carboxylase biotin carboxyl carrier protein: NIES3974_47330.
2. Malonyl-CoA => Malonyl-[acyl-carrier protein]. Malonyl-CoA + Acyl-carrier protein <=> CoA + Malonyl-[acyl-carrier protein] (R01626, EC 2.3.1.39). Catalysed by [acyl-carrier-protein] S-malonyltransferase: NIES3974_48420.
3. From the substrate of step 1: Acetyl-CoA => Acetyl-[acyl-carrier protein]. Reaction R01624. No gene is listed for this step.
4. Acetyl-[acyl-carrier protein] + Malonyl-[acyl-carrier protein] => Acetoacetyl-[acp]. Reaction R04355 (NIES3974_26290, NIES3974_11710), as in step 1 of reaction sequence 1.
* Alternative to steps 3-4: Acetyl-CoA + Malonyl-[acyl-carrier protein] => Acetoacetyl-[acp]. Acetyl-CoA + Malonyl-[acyl-carrier protein] <=> Acetoacetyl-[acp] + CoA + CO2 (R10707, EC 2.3.1.180). Catalysed by 3-oxoacyl-[acyl-carrier-protein] synthase III: NIES3974_40350, NIES3974_48430.

[Further reactions]
* Hexadecanoic acid => Palmitoyl-CoA. ATP + Hexadecanoic acid + CoA <=> AMP + Palmitoyl-CoA + Diphosphate (R01280, EC 6.2.1.3). Catalysed by long-chain-fatty-acid---CoA ligase: NIES3974_38070.
* Acyl-[acyl-carrier protein] + Malonyl-[acyl-carrier protein] => 3-Oxoacyl-[acyl-carrier protein]. Acyl-[acyl-carrier protein] + Malonyl-[acyl-carrier protein] <=> 3-Oxoacyl-[acyl-carrier protein] + CO2 + Acyl-carrier protein (R02768, EC 2.3.1.179). Catalysed by 3-oxoacyl-[acyl-carrier-protein] synthase II: NIES3974_26290, NIES3974_11710.
* 3-Oxoacyl-[acyl-carrier protein] <=> (3R)-3-Hydroxyacyl-[acyl-carrier protein]. (3R)-3-Hydroxyacyl-[acyl-carrier protein] + NADP+ <=> 3-Oxoacyl-[acyl-carrier protein] + NADPH + H+ (R02767, EC 1.1.1.100). Catalysed by 3-oxoacyl-[acyl-carrier protein] reductase: fabG.
* (3R)-3-Hydroxyacyl-[acyl-carrier protein] <=> trans-2,3-Dehydroacyl-[acyl-carrier protein]. (3R)-3-Hydroxyacyl-[acyl-carrier protein] <=> trans-2,3-Dehydroacyl-[acyl-carrier protein] + H2O (R10208, EC 4.2.1.59). Catalysed by 3-hydroxyacyl-[acyl-carrier-protein] dehydratase: fabZ.
* trans-2,3-Dehydroacyl-[acyl-carrier protein] <=> Acyl-[acyl-carrier protein]. Acyl-[acyl-carrier protein] + NAD+ <=> trans-2,3-Dehydroacyl-[acyl-carrier protein] + NADH + H+ (R01403, EC 1.3.1.9). Catalysed by enoyl-[acyl-carrier protein] reductase I: NIES3974_07620.
* trans-2,3-Dehydroacyl-[acyl-carrier protein] <=> Acyl-[acyl-carrier protein]. Acyl-[acyl-carrier protein] + NADP+ <=> trans-2,3-Dehydroacyl-[acyl-carrier protein] + NADPH + H+ (R01404, EC 1.3.1.10). Catalysed by enoyl-[acyl-carrier protein] reductase I: NIES3974_07620.
* Hexadecanoyl-[acp] + Malonyl-[acyl-carrier protein] => 3-Oxostearoyl-[acp]. Hexadecanoyl-[acp] + Malonyl-[acyl-carrier protein] <=> 3-Oxostearoyl-[acp] + Acyl-carrier protein + CO2 (R07762, EC 2.3.1.179). Catalysed by 3-oxoacyl-[acyl-carrier-protein] synthase II: NIES3974_26290, NIES3974_11710.
* 3-Oxostearoyl-[acp] <=> (3R)-3-Hydroxyoctadecanoyl-[acyl-carrier protein]. 3-Oxostearoyl-[acp] + NADPH + H+ <=> (3R)-3-Hydroxyoctadecanoyl-[acyl-carrier protein] + NADP+ (R07763, EC 1.1.1.100). Catalysed by 3-oxoacyl-[acyl-carrier protein] reductase: fabG.
* (3R)-3-Hydroxyoctadecanoyl-[acyl-carrier protein] <=> (2E)-Octadecenoyl-[acp]. (3R)-3-Hydroxyoctadecanoyl-[acyl-carrier protein] <=> (2E)-Octadecenoyl-[acp] + H2O (R07764, EC 2.3.1.-, 4.2.1.-). Catalysed by 3-hydroxyacyl-[acyl-carrier-protein] dehydratase: fabZ.
* (2E)-Octadecenoyl-[acp] <=> Octadecanoyl-[acyl-carrier protein]. (2E)-Octadecenoyl-[acp] + NADH + H+ <=> Octadecanoyl-[acyl-carrier protein] + NAD+ (R07765, EC 1.3.1.9). Catalysed by enoyl-[acyl-carrier protein] reductase I: NIES3974_07620.
* Long-chain fatty acid => Long-chain acyl-CoA. ATP + Long-chain fatty acid + CoA <=> AMP + Diphosphate + Long-chain acyl-CoA (R00390, EC 6.2.1.3). Catalysed by long-chain-fatty-acid---CoA ligase: NIES3974_38070.

[Other genes on the map]
* NIES3974_26300: acyl carrier protein [K02078]

This pathway is Fatty acid biosynthesis - Calothrix sp. NIES-3974.
KEGG pathway cals00061
Class: Metabolism > Lipid metabolism

[Modules complete in this genome]
* beta-Oxidation, acyl-CoA synthesis (M00086)
* Fatty acid biosynthesis, initiation (M00082)
* Fatty acid biosynthesis, elongation (M00083)
